One subsystem of HS (PaulineGHG/aucomana), a genome-scale metabolic model of an organism or community that the file does not name: 4 reactions and 8 genes.

1. N-acetylglucosamine-6-phosphate deacetylase
   H2O + N-acetyl-D-galactosamine 6-phosphate -> D-galactosamine 6-phosphate + acetate  (cytosol)
   Genes: (EcHS_A0721) or (EcHS_A3327)

2. rxn11877
   D-galactosamine 6-phosphate + H2O -> D-tagatofuranose 6-phosphate + ammonium  (cytosol)
   Genes: EcHS_A3328

3. putative tagatose-6-phosphate kinase
   D-tagatofuranose 6-phosphate + ATP -> H+ + D-tagatofuranose 1,6-bisphosphate + ADP  (cytosol)
   Genes: (EcHS_A3322) or (EcHS_A2231)

4. D-tagatose-bisphosphate aldolase, class II, non-catalytic subunit
   D-tagatofuranose 1,6-bisphosphate -> glycerone phosphate + D-glyceraldehyde 3-phosphate  (cytosol)
   Genes: (EcHS_A2232) or (EcHS_A3322) or (EcHS_A2231) or (EcHS_A3329) or (EcHS_A4105)

Subsystem: N-acetyl-D-galactosamine degradation